Pathway: Novobiocin biosynthesis - Sphingopyxis sp. BSN-002
KEGG pathway spbs00401
Organism: Sphingopyxis sp. BSN-002 (Prokaryotes > Bacteria > Alphaproteobacteria > Sphingopyxis)
The steps and any description are KEGG's general ones. This genome's genes are matched to them by orthology.
Class: Metabolism > Biosynthesis of other secondary metabolites

Reactions:
L-Tyrosine <=> 3-(4-Hydroxyphenyl)pyruvate. L-Tyrosine + 2-Oxoglutarate <=> 3-(4-Hydroxyphenyl)pyruvate + L-Glutamate (R00734, EC 2.6.1.1, 2.6.1.9). Catalysed by aspartate aminotransferase: L7H23_13630; histidinol-phosphate aminotransferase: hisC (L7H23_10850).
Prephenate => 3-(4-Hydroxyphenyl)pyruvate. Prephenate + NAD+ <=> 3-(4-Hydroxyphenyl)pyruvate + CO2 + NADH + H+ (R01728, EC 1.3.1.12). Catalysed by cyclohexadieny/prephenate dehydrogenase: L7H23_10855.
